A KEGG organism pathway
Organism: Erythrobacter sp. SDW2 (Prokaryotes > Bacteria > Alphaproteobacteria > Erythrobacter)
Projected from a reference pathway through KEGG orthologs, so not all of it need apply to this organism.
Only part of this genome's gene assignments is listed here.

Genes
  ligA (LY632_07615): DNA ligase (NAD+) [K01972; EC 6.5.1.2]
  polA (LY632_01340): DNA polymerase I [K02335; EC 2.7.7.7]
  LY632_00865: hypothetical protein [K03575; EC 3.2.2.31]
  ung (LY632_03465): uracil-DNA glycosylase [K03648; EC 3.2.2.27]
  recJ (LY632_09330): single-stranded-DNA-specific exonuclease [K07462; EC 3.1.-.-]
  mutM (LY632_14290): formamidopyrimidine-DNA glycosylase [K10563; EC 3.2.2.23, 4.2.99.18]

This pathway is Base excision repair - Erythrobacter sp. SDW2.
KEGG pathway erys03410
Class: Genetic Information Processing > Replication and repair

Base excision repair (BER) is the predominant DNA damage repair pathway for the processing of small base lesions, derived from oxidation and alkylation damages. BER is normally defined as DNA repair initiated by lesion-specific DNA glycosylases and completed by either of the two sub-pathways: short-patch BER where only one nucleotide is replaced and long-patch BER where 2-13 nucleotides are replaced. Each sub-pathway of BER relies on the formation of protein complexes that assemble at the site of the DNA lesion and facilitate repair in a coordinated fashion. This process of complex formation appears to provide an increase in specificity and efficiency to the BER pathway, thereby facilitating the maintenance of genome integrity by preventing the accumulation of highly toxic repair intermediates.
